Genome-scale model of Yarrowia lipolytica W29 (Wheeldon-Lab/iyali26_gem): Transport, extracellular
Organism: Yarrowia lipolytica
160 reactions and 157 genes.

- (R)-mevalonate [extracellular] <=> (R)-mevalonate [cytoplasm]. (R)-mevalonate transport, no gene assigned.
- (R,R)-2,3-butanediol [cytoplasm] <=> (R,R)-2,3-butanediol [extracellular]. (R,R)-butanediol transport, no gene assigned. MetaNetX MNXR96329.
- 5-formyltetrahydrofolic acid [extracellular] <=> 5-formyltetrahydrofolic acid [cytoplasm]. 5-formyltetrahydrofolic acid transport, no gene assigned.
- acetate [cytoplasm] <=> acetate [extracellular]. acetate transport, encoded by YALI1_E05180g [YALI1E05180g] or YALI1_C32119g [YALI1C32119g] or YALI1_E15804g [YALI1E15804g] or YALI1_E32315g [YALI1E32315g] or YALI1_F17569g [YALI1F17569g] or YALI1_F21728g [YALI1F21728g].
- allantoate [extracellular] => allantoate [cytoplasm]. allantoate uniport, encoded by YALI1_C18872g [YALI1C18872g] or YALI1_C24165g [YALI1C24165g] or YALI1_D07486g [YALI1D07486g] or YALI1_D17299g [YALI1D17299g] or YALI1_F21908g [YALI1F21908g].
- allantoin [extracellular] => allantoin [cytoplasm]. allantoin uniport, encoded by YALI1_D07232g [YALI1D07232g].
- ammonium [extracellular] <=> ammonium [cytoplasm]. ammonia transport, encoded by YALI1_E32180g [YALI1E32180g] or YALI1_F17337g [YALI1F17337g] or YALI1_C32609g [YALI1C32609g] or COBRAProtein714 [YALI1A20201g] or YALI1_F22568g [YALI1F22568g] or YALI1_A02653g [YALI1A02653g] or YALI1_B18292g [YALI1B18292g].
- episterol [extracellular] <=> episterol [cytoplasm]. episterol transport, encoded by YALI1_E17699g [YALI1E17699g] or YALI1_F23922g [YALI1F23922g] or YALI1_D34149g [YALI1D34149g] or YALI1_B03910g [YALI1B03910g] or YALI1_C28310g [YALI1C28310g] or YALI1_B17155g [YALI1B17155g].
- ergosterol [extracellular] <=> ergosterol [cytoplasm]. ergosterol transport, encoded by YALI1_E17699g [YALI1E17699g] or YALI1_F23922g [YALI1F23922g] or YALI1_D34149g [YALI1D34149g] or YALI1_B03910g [YALI1B03910g] or YALI1_C28310g [YALI1C28310g] or YALI1_B17155g [YALI1B17155g].
- ethanolamine [extracellular] <=> ethanolamine [cytoplasm]. ethanolamine transport, no gene assigned.
- fecosterol [extracellular] <=> fecosterol [cytoplasm]. fecosterol transport, encoded by YALI1_B03910g [YALI1B03910g] or YALI1_F23922g [YALI1F23922g] or YALI1_B17155g [YALI1B17155g] or YALI1_C28310g [YALI1C28310g] or YALI1_E17699g [YALI1E17699g].
- folate [extracellular] <=> folate [cytoplasm]. folic acid transport, no gene assigned.
- glutathione [extracellular] => glutathione [cytoplasm]. glutathione transport, encoded by YALI1_C31122g [YALI1C31122g]. MetaNetX MNXR100448.
- 1-(sn-glycero-3-phospho)-1D-myo-inositol [extracellular] <=> 1-(sn-glycero-3-phospho)-1D-myo-inositol [cytoplasm]. glycero-3-phospho-1-inositol transport, encoded by YALI1_D10768g [YALI1D10768g].
- sn-glycero-3-phosphocholine [extracellular] <=> sn-glycero-3-phosphocholine [cytoplasm]. glycero-3-phosphocholine transport, encoded by YALI1_D10768g [YALI1D10768g].
- isoamyl acetate [cytoplasm] => isoamyl acetate [extracellular]. isoamyl acetate transport, no gene assigned.
- (R)-carnitine [extracellular] <=> (R)-carnitine [cytoplasm]. L-carnitine transport, encoded by YALI1_C10232g [YALI1C10232g].
- lanosterol [extracellular] <=> lanosterol [cytoplasm]. lanosterol transport, encoded by YALI1_E17699g [YALI1E17699g] or YALI1_F23922g [YALI1F23922g] or YALI1_D34149g [YALI1D34149g] or YALI1_B03910g [YALI1B03910g] or YALI1_C28310g [YALI1C28310g] or YALI1_B17155g [YALI1B17155g].
- nicotinate [extracellular] <=> nicotinate [cytoplasm]. nicotinate transport, encoded by YALI1_F27989g [YALI1F27989g] or YALI1_E32241g [YALI1E32241g] or YALI1_F25984g [YALI1F25984g] or YALI1_C11773g [YALI1C11773g] or YALI1_D12723g [YALI1D12723g] or YALI1_F35868g [YALI1F35868g] or YALI1_E24113g [YALI1E24113g] or YALI1_D15030g [YALI1D15030g] or YALI1_C03848g [YALI1C03848g] or YALI1_E24318g [YALI1E24318g] or YALI1_F08885g [YALI1F08885g] or YALI1_F36094g [YALI1F36094g].
- sulphate [extracellular] => sulphate [cytoplasm]. sulfate uniport, encoded by YALI1_F30179g [YALI1F30179g] or YALI1_B23237g [YALI1B23237g].
- sulphite [cytoplasm] => sulphite [extracellular]. sulfite transport, encoded by YALI1_E28779g [YALI1E28779g].
- taurine [cytoplasm] <=> taurine [extracellular]. taurine transport, no gene assigned. Rhea 66328, 66329; MetaNetX MNXR104733.
- H2O [extracellular] <=> H2O [cytoplasm]. water diffusion, encoded by YALI1_F01981g [YALI1F01981g].
- 2-isopropylmalate [cytoplasm] <=> 2-isopropylmalate [extracellular]. 2-isopropylmalate transport, no gene assigned.
- 4-aminobenzoate [cytoplasm] <=> 4-aminobenzoate [extracellular]. 4-aminobenzoate transport, no gene assigned.
- 7,8-diaminononanoate [extracellular] <=> 7,8-diaminononanoate [cytoplasm]. 7,8-diaminononanoate transport, no gene assigned.
- acetaldehyde [extracellular] <=> acetaldehyde [cytoplasm]. acetaldehyde transport, no gene assigned.
- citrate [extracellular] <=> citrate [cytoplasm]. citrate transport, no gene assigned.
- CO2 [cytoplasm] <=> CO2 [extracellular]. CO2 transport, no gene assigned.
- D-arabinose [extracellular] <=> D-arabinose [cytoplasm]. D-arabinose transport, no gene assigned.
- alpha-D-glucosamine 6-phosphate [extracellular] <=> alpha-D-glucosamine 6-phosphate [cytoplasm]. D-glucosamine 6-phosphate uniport, no gene assigned.
- D-glucitol [extracellular] <=> D-glucitol [cytoplasm]. D-sorbitol transport, no gene assigned.
- D-xylose [extracellular] <=> D-xylose [cytoplasm]. D-xylose transport, no gene assigned.
- 2'-deoxyadenosine [extracellular] => 2'-deoxyadenosine [cytoplasm]. deoxyadenosine transport, no gene assigned. MetaNetX MNXR189527.
- deoxycytidine [extracellular] => deoxycytidine [cytoplasm]. deoxycytidine transport, no gene assigned.
- 2'-deoxyguanosine [extracellular] => 2'-deoxyguanosine [cytoplasm]. deoxyguanosine transport, no gene assigned.
- 2'-deoxyinosine [extracellular] => 2'-deoxyinosine [cytoplasm]. deoxyinosine transport, no gene assigned.
- 2'-deoxyuridine [extracellular] => 2'-deoxyuridine [cytoplasm]. deoxyuridine transport, no gene assigned.
- dTTP [extracellular] <=> dTTP [cytoplasm]. dTTP uniport, no gene assigned.
- ethanol [cytoplasm] <=> ethanol [extracellular]. ethanol transport, no gene assigned.
- myristate [extracellular] <=> myristate [cytoplasm]. myristate (n-C14:0) transport, no gene assigned.
- formate [extracellular] <=> formate [cytoplasm]. formate transport, no gene assigned. Rhea 29679, 29680; MetaNetX MNXR99620.
- fumarate [extracellular] <=> fumarate [cytoplasm]. formate transport, no gene assigned. Rhea 29679, 29680; MetaNetX MNXR99620.
- glycolaldehyde [extracellular] <=> glycolaldehyde [cytoplasm]. glycoaldehyde transport, no gene assigned.
- glyoxylate [cytoplasm] <=> glyoxylate [extracellular]. glyoxylate transport, no gene assigned. Rhea 29723, 29724; MetaNetX MNXR100306.
- guanosine [extracellular] => guanosine [cytoplasm]. guanosine transport, no gene assigned.
- palmitate [extracellular] <=> palmitate [cytoplasm]. hexadecanoate (n-C16:0) transport, no gene assigned.
- palmitoleate [extracellular] <=> palmitoleate [cytoplasm]. hexadecenoate (n-C16:1) transport, no gene assigned.
- hypoxanthine [extracellular] <=> hypoxanthine [cytoplasm]. hypoxanthine transport, no gene assigned. Rhea 71515, 71516; MetaNetX MNXR191963.
- isoamylol [cytoplasm] <=> isoamylol [extracellular]. isoamyl alcohol transport, no gene assigned.
- L-arabinitol [extracellular] <=> L-arabinitol [cytoplasm]. L-arabinitol transport, no gene assigned.
- L-arabinose [extracellular] <=> L-arabinose [cytoplasm]. L-arabinoase transport, no gene assigned.
- (S)-malate [extracellular] <=> (S)-malate [cytoplasm]. L-malate transport, no gene assigned.
- 2-oxoglutarate [cytoplasm] + (S)-malate [extracellular] <=> (S)-malate [cytoplasm] + 2-oxoglutarate [extracellular]. alpha-ketoglutarate/malate transporter, no gene assigned. Rhea 71587, 71588; MetaNetX MNXR95659.
- 2-oxoglutarate [extracellular] <=> 2-oxoglutarate [cytoplasm]. 2-oxoglutarate transport, no gene assigned.
- L-glucitol [extracellular] <=> L-glucitol [cytoplasm]. L-sorbitol transport, no gene assigned.
- L-sorbose [extracellular] <=> L-sorbose [cytoplasm]. L-sorbose transport, no gene assigned.
- NMN [extracellular] => NMN [cytoplasm]. NMN transport, no gene assigned.
- oxygen [extracellular] <=> oxygen [cytoplasm]. O2 transport, no gene assigned.
- stearate [extracellular] <=> stearate [cytoplasm]. octadecanoate (n-C18:0) transport, no gene assigned.
- oxaloacetate [cytoplasm] <=> oxaloacetate [extracellular]. oxaloacetate transport, no gene assigned. MetaNetX MNXR102100.
- glutathione disulfide [extracellular] => glutathione disulfide [cytoplasm]. oxidized glutathione uniport, no gene assigned.
- adenosine 3',5'-bismonophosphate [extracellular] <=> adenosine 3',5'-bismonophosphate [cytoplasm]. PAP uniport, no gene assigned.
- riboflavin [extracellular] => riboflavin [cytoplasm]. riboflavin transport, no gene assigned. Rhea 35015, 35016; MetaNetX MNXR104033.
- D-ribose [extracellular] => D-ribose [cytoplasm]. ribose transporter, no gene assigned.
- succinate [extracellular] <=> succinate [cytoplasm]. succinate transport, no gene assigned.
- thymidine [extracellular] => thymidine [cytoplasm]. thymidine transport, no gene assigned.
- 9H-xanthine [extracellular] <=> 9H-xanthine [cytoplasm]. xanthine transport, no gene assigned.
- xanthosine [extracellular] => xanthosine [cytoplasm]. xanthosine transport, no gene assigned.
- 14-demethyllanosterol [extracellular] <=> 14-demethyllanosterol [cytoplasm]. 14-demethyllanosterol transport, no gene assigned.
- ergosta-5,7,22,24(28)-tetraen-3beta-ol [extracellular] <=> ergosta-5,7,22,24(28)-tetraen-3beta-ol [cytoplasm]. ergosta-5,7,22,24(28)-tetraen-3beta-ol transport, no gene assigned.
- octanoate [extracellular] <=> octanoate [cytoplasm]. octanoate (n-C8:0) transport, no gene assigned.
- laurate [extracellular] <=> laurate [cytoplasm]. laurate (n-C12:0) transport, no gene assigned.
- butyrate [extracellular] <=> butyrate [cytoplasm]. butyrate (n-C4:0) transport, encoded by YALI1_E20016g [YALI1E20016g].
- hexanoate [extracellular] <=> hexanoate [cytoplasm]. hexanoate (n-C6:0) transport, no gene assigned.
- oleate [extracellular] <=> oleate [cytoplasm]. octadecenoate (n-C18:1) transport, no gene assigned.
- decane [extracellular] <=> decane [cytoplasm]. decane transport e--c, encoded by YALI1_B03910g [YALI1B03910g] or YALI1_C28310g [YALI1C28310g].
- hexadecane [extracellular] <=> hexadecane [cytoplasm]. hexadecane transport e--c, encoded by YALI1_B03910g [YALI1B03910g] or YALI1_C28310g [YALI1C28310g].
- isocitrate [extracellular] <=> isocitrate [cytoplasm]. isocitrate transport, no gene assigned.
- linoleate [extracellular] <=> linoleate [cytoplasm]. octadecenoate (n-C18:1) transport, no gene assigned.
- dodecane [extracellular] <=> dodecane [cytoplasm]. dodecane transport e--c, encoded by YALI1_B03910g [YALI1B03910g] or YALI1_C28310g [YALI1C28310g].
- erythritol [cytoplasm] <=> erythritol [extracellular]. erythritol transport extracellular, no gene assigned.
- D-mannitol [cytoplasm] <=> D-mannitol [extracellular]. mannitol transport extracellular, no gene assigned.
- D-arabinitol [cytoplasm] <=> D-arabinitol [extracellular]. D-Arabitol transport, no gene assigned.
- H2O + Palatinose => D-glucose + D-fructose in the extracellular. Palatinose hydrolase, no gene assigned.
- D-glucose [extracellular] => D-glucose [cytoplasm]. glucose transport, encoded by YALI1_D01234g [YALI1D01234g] or YALI1_D23885g [YALI1D23885g] or YALI1_D00094g [YALI1D00094g] or YALI1_B02283g [YALI1B02283g] or YALI1_E27441g [YALI1E27441g] or YALI1_B00357g [YALI1B00357g] or YALI1_A02335g [YALI1A02335g] or YALI1_A08672g [YALI1A08672g] or YALI1_F31381g [YALI1F31381g] or YALI1_C23601g [YALI1C23601g] or YALI1_C08523g [YALI1C08523g] or YALI1_D00376g [YALI1D00376g] or YALI1_F09965g [YALI1F09965g] or YALI1_F25587g [YALI1F25587g] or YALI1_E24245g [YALI1E24245g] or YALI1_A14024g [YALI1A14024g] or YALI1_F32841g [YALI1F32841g] or YALI1_C06222g [YALI1C06222g] or YALI1_F24031g [YALI1F24031g] or YALI1_B08461g [YALI1B08461g] or YALI1_B27645g [YALI1B27645g] or YALI1_C12220g [YALI1C12220g] or YALI1_B22321g [YALI1B22321g].
- H+_p+1 [extracellular] + D-fructose [extracellular] => H+_p+1 [cytoplasm] + D-fructose [cytoplasm]. D-fructose transport, encoded by YALI1_F25587g [YALI1F25587g].
- H+_p+1 [extracellular] + 8-amino-7-oxononanoate [extracellular] <=> H+_p+1 [cytoplasm] + 8-amino-7-oxononanoate [cytoplasm]. 8-Amino-7-oxononanoate transport, encoded by YALI1_F01755g [YALI1F01755g] or YALI1_A20528g [YALI1A20528g] or YALI1_E08575g [YALI1E08575g] or YALI1_D21631g [YALI1D21631g] or YALI1_A03512g [YALI1A03512g] or YALI1_D00515g [YALI1D00515g] or YALI1_E21552g [YALI1E21552g] or COBRAProtein684 [YALI1A07103g].
- H+_p+1 [extracellular] + (R)-lactate [extracellular] <=> (R)-lactate [cytoplasm] + H+_p+1 [cytoplasm]. D-lactate transport, encoded by YALI1_B25506g [YALI1B25506g] or YALI1_E39128g [YALI1E39128g] or YALI1_C21946g [YALI1C21946g] or YALI1_C29538g [YALI1C29538g] or YALI1_D25400g [YALI1D25400g] or YALI1_D32568g [YALI1D32568g]. MetaNetX MNXR97840.
- H+_p+1 [extracellular] + L-glycine [extracellular] <=> H+_p+1 [cytoplasm] + L-glycine [cytoplasm]. glycine transport, encoded by COBRAProtein779 [YALI1B21538g] or YALI1_B25553g [YALI1B25553g] or YALI1_B25906g [YALI1B25906g] or YALI1_C13768g [YALI1C13768g] or YALI1_C24567g [YALI1C24567g] or YALI1_E12893g [YALI1E12893g] or YALI1_F26427g [YALI1F26427g] or YALI1_C00550g [YALI1C00550g] or YALI1_D18890g [YALI1D18890g] or YALI1_B12781g [YALI1B12781g].
- H+_p+1 [extracellular] + guanine [extracellular] <=> H+_p+1 [cytoplasm] + guanine [cytoplasm]. guanine transport, encoded by YALI1_D09453g [YALI1D09453g] or YALI1_F38220g [YALI1F38220g]. Rhea 71531, 71532; MetaNetX MNXR191959.
- H+_p+1 [extracellular] + L-alanine [extracellular] <=> H+_p+1 [cytoplasm] + L-alanine [cytoplasm]. L-alanine transport, encoded by COBRAProtein779 [YALI1B21538g] or YALI1_B25553g [YALI1B25553g] or YALI1_B25906g [YALI1B25906g] or YALI1_C13768g [YALI1C13768g] or YALI1_C24567g [YALI1C24567g] or YALI1_E12893g [YALI1E12893g] or YALI1_F26427g [YALI1F26427g] or YALI1_B12781g [YALI1B12781g] or YALI1_D18890g [YALI1D18890g] or YALI1_C00550g [YALI1C00550g].
- H+_p+1 [extracellular] + L-arginine [extracellular] <=> H+_p+1 [cytoplasm] + L-arginine [cytoplasm]. L-arganine transport, encoded by COBRAProtein779 [YALI1B21538g] or YALI1_B25553g [YALI1B25553g] or YALI1_B25906g [YALI1B25906g] or YALI1_C13768g [YALI1C13768g] or YALI1_C24567g [YALI1C24567g] or YALI1_E12893g [YALI1E12893g] or YALI1_F26427g [YALI1F26427g] or YALI1_B25360g [YALI1B25360g] or YALI1_C00550g [YALI1C00550g].
- H+_p+1 [extracellular] + L-asparagine [extracellular] <=> H+_p+1 [cytoplasm] + L-asparagine [cytoplasm]. L-asparagine transport, encoded by COBRAProtein779 [YALI1B21538g] or YALI1_B25553g [YALI1B25553g] or YALI1_B25906g [YALI1B25906g] or YALI1_C13768g [YALI1C13768g] or YALI1_C24567g [YALI1C24567g] or YALI1_E12893g [YALI1E12893g] or YALI1_F26427g [YALI1F26427g] or YALI1_C00550g [YALI1C00550g] or YALI1_D18890g [YALI1D18890g] or YALI1_E24567g [YALI1E24567g].
- H+_p+1 [extracellular] + L-aspartate [extracellular] <=> H+_p+1 [cytoplasm] + L-aspartate [cytoplasm]. L-aspartate transport, encoded by COBRAProtein779 [YALI1B21538g] or YALI1_B25553g [YALI1B25553g] or YALI1_B25906g [YALI1B25906g] or YALI1_C13768g [YALI1C13768g] or YALI1_C24567g [YALI1C24567g] or YALI1_E12893g [YALI1E12893g] or YALI1_F26427g [YALI1F26427g].
- H+_p+1 [extracellular] + L-cysteine [extracellular] <=> H+_p+1 [cytoplasm] + L-cysteine [cytoplasm]. L-cystine transport, encoded by COBRAProtein779 [YALI1B21538g] or YALI1_B25553g [YALI1B25553g] or YALI1_B25906g [YALI1B25906g] or YALI1_C13768g [YALI1C13768g] or YALI1_C24567g [YALI1C24567g] or YALI1_E12893g [YALI1E12893g] or YALI1_F26427g [YALI1F26427g] or YALI1_E24567g [YALI1E24567g] or YALI1_C00550g [YALI1C00550g] or YALI1_D18890g [YALI1D18890g].
- H+_p+1 [extracellular] + L-glutamate [extracellular] <=> H+_p+1 [cytoplasm] + L-glutamate [cytoplasm]. L-glutamate transport, encoded by YALI1_C29920g [YALI1C29920g] or COBRAProtein779 [YALI1B21538g] or YALI1_B25553g [YALI1B25553g] or YALI1_B25906g [YALI1B25906g] or YALI1_C13768g [YALI1C13768g] or YALI1_C24567g [YALI1C24567g] or YALI1_E12893g [YALI1E12893g] or YALI1_F26427g [YALI1F26427g] or YALI1_C00550g [YALI1C00550g] or YALI1_D18890g [YALI1D18890g].
- H+_p+1 [extracellular] + L-glutamine [extracellular] <=> H+_p+1 [cytoplasm] + L-glutamine [cytoplasm]. L-glutamine transport, encoded by COBRAProtein779 [YALI1B21538g] or YALI1_B25553g [YALI1B25553g] or YALI1_B25906g [YALI1B25906g] or YALI1_C13768g [YALI1C13768g] or YALI1_C24567g [YALI1C24567g] or YALI1_E12893g [YALI1E12893g] or YALI1_F26427g [YALI1F26427g].
- H+_p+1 [extracellular] + L-histidine [extracellular] <=> H+_p+1 [cytoplasm] + L-histidine [cytoplasm]. L-histidine transport, encoded by COBRAProtein779 [YALI1B21538g] or YALI1_B25553g [YALI1B25553g] or YALI1_B25906g [YALI1B25906g] or YALI1_C13768g [YALI1C13768g] or YALI1_C24567g [YALI1C24567g] or YALI1_E12893g [YALI1E12893g] or YALI1_F26427g [YALI1F26427g].
- H+_p+1 [extracellular] + L-isoleucine [extracellular] <=> H+_p+1 [cytoplasm] + L-isoleucine [cytoplasm]. L-isoleucine transport, encoded by COBRAProtein779 [YALI1B21538g] or YALI1_B25906g [YALI1B25906g] or YALI1_B25553g [YALI1B25553g] or YALI1_C13768g [YALI1C13768g] or YALI1_C24567g [YALI1C24567g] or YALI1_E12893g [YALI1E12893g] or YALI1_F26427g [YALI1F26427g].
- H+_p+1 [extracellular] + L-leucine [extracellular] <=> H+_p+1 [cytoplasm] + L-leucine [cytoplasm]. L-leucine transport, encoded by COBRAProtein779 [YALI1B21538g] or YALI1_B25553g [YALI1B25553g] or YALI1_B25906g [YALI1B25906g] or YALI1_C13768g [YALI1C13768g] or YALI1_C24567g [YALI1C24567g] or YALI1_E12893g [YALI1E12893g] or YALI1_F26427g [YALI1F26427g].
- H+_p+1 [extracellular] + L-lysine [extracellular] <=> H+_p+1 [cytoplasm] + L-lysine [cytoplasm]. L-lysine transport, encoded by YALI1_B12781g [YALI1B12781g] or YALI1_B25360g [YALI1B25360g] or COBRAProtein779 [YALI1B21538g] or YALI1_B25553g [YALI1B25553g] or YALI1_B25906g [YALI1B25906g] or YALI1_C13768g [YALI1C13768g] or YALI1_C24567g [YALI1C24567g] or YALI1_E12893g [YALI1E12893g] or YALI1_F26427g [YALI1F26427g].
- H+_p+1 [extracellular] + L-methionine [extracellular] <=> H+_p+1 [cytoplasm] + L-methionine [cytoplasm]. L-methionine transport, encoded by YALI1_F33189g [YALI1F33189g] or YALI1_C00550g [YALI1C00550g] or YALI1_E12893g [YALI1E12893g] or YALI1_D19951g [YALI1D19951g] or YALI1_F10253g [YALI1F10253g] or COBRAProtein779 [YALI1B21538g] or YALI1_C10232g [YALI1C10232g] or YALI1_B12781g [YALI1B12781g] or YALI1_D11810g [YALI1D11810g] or YALI1_F02074g [YALI1F02074g] or YALI1_C24567g [YALI1C24567g] or YALI1_F26427g [YALI1F26427g] or YALI1_E24567g [YALI1E24567g] or YALI1_C13768g [YALI1C13768g] or YALI1_B25360g [YALI1B25360g] or YALI1_B26205g [YALI1B26205g] or YALI1_B25553g [YALI1B25553g] or YALI1_B25906g [YALI1B25906g] or YALI1_D18890g [YALI1D18890g].
- H+_p+1 [extracellular] + L-phenylalanine [extracellular] <=> H+_p+1 [cytoplasm] + L-phenylalanine [cytoplasm]. L-phenylalanine transport, encoded by COBRAProtein779 [YALI1B21538g] or YALI1_B25906g [YALI1B25906g] or YALI1_B25553g [YALI1B25553g] or YALI1_C13768g [YALI1C13768g] or YALI1_C24567g [YALI1C24567g] or YALI1_E12893g [YALI1E12893g] or YALI1_F26427g [YALI1F26427g].
- H+_p+1 [extracellular] + L-proline [extracellular] <=> H+_p+1 [cytoplasm] + L-proline [cytoplasm]. L-proline transport, encoded by COBRAProtein779 [YALI1B21538g] or YALI1_B25553g [YALI1B25553g] or YALI1_B25906g [YALI1B25906g] or YALI1_C13768g [YALI1C13768g] or YALI1_C24567g [YALI1C24567g] or YALI1_E12893g [YALI1E12893g] or YALI1_F26427g [YALI1F26427g] or YALI1_B12781g [YALI1B12781g] or YALI1_D18890g [YALI1D18890g].
- H+_p+1 [extracellular] + L-serine [extracellular] <=> H+_p+1 [cytoplasm] + L-serine [cytoplasm]. L-serine transport, encoded by COBRAProtein779 [YALI1B21538g] or YALI1_B25553g [YALI1B25553g] or YALI1_B25906g [YALI1B25906g] or YALI1_C13768g [YALI1C13768g] or YALI1_C24567g [YALI1C24567g] or YALI1_E12893g [YALI1E12893g] or YALI1_F26427g [YALI1F26427g] or YALI1_E24567g [YALI1E24567g] or YALI1_C00550g [YALI1C00550g] or YALI1_D18890g [YALI1D18890g].
- H+_p+1 [extracellular] + L-threonine [extracellular] <=> H+_p+1 [cytoplasm] + L-threonine [cytoplasm]. L-threonine transport, encoded by COBRAProtein779 [YALI1B21538g] or YALI1_B25906g [YALI1B25906g] or YALI1_B25553g [YALI1B25553g] or YALI1_C13768g [YALI1C13768g] or YALI1_C24567g [YALI1C24567g] or YALI1_E12893g [YALI1E12893g] or YALI1_F26427g [YALI1F26427g].
- H+_p+1 [extracellular] + L-tryptophan [extracellular] <=> H+_p+1 [cytoplasm] + L-tryptophan [cytoplasm]. L-tryptophan transport, encoded by COBRAProtein779 [YALI1B21538g] or YALI1_B25553g [YALI1B25553g] or YALI1_B25906g [YALI1B25906g] or YALI1_C13768g [YALI1C13768g] or YALI1_C24567g [YALI1C24567g] or YALI1_E12893g [YALI1E12893g] or YALI1_F26427g [YALI1F26427g]. Rhea 70947, 70948; MetaNetX MNXR146605.
- H+_p+1 [extracellular] + L-tyrosine [extracellular] <=> H+_p+1 [cytoplasm] + L-tyrosine [cytoplasm]. L-tyrosine transport, encoded by COBRAProtein779 [YALI1B21538g] or YALI1_B25553g [YALI1B25553g] or YALI1_B25906g [YALI1B25906g] or YALI1_C13768g [YALI1C13768g] or YALI1_C24567g [YALI1C24567g] or YALI1_E12893g [YALI1E12893g] or YALI1_F26427g [YALI1F26427g]. Rhea 68572, 68573; MetaNetX MNXR105002.
- H+_p+1 [extracellular] + L-valine [extracellular] <=> H+_p+1 [cytoplasm] + L-valine [cytoplasm]. L-valine transport, encoded by COBRAProtein779 [YALI1B21538g] or YALI1_B25906g [YALI1B25906g] or YALI1_B25553g [YALI1B25553g] or YALI1_C13768g [YALI1C13768g] or YALI1_C24567g [YALI1C24567g] or YALI1_E12893g [YALI1E12893g] or YALI1_F26427g [YALI1F26427g].
- H+_p+1 [extracellular] + ornithine [extracellular] <=> H+_p+1 [cytoplasm] + ornithine [cytoplasm]. orntithine transport, encoded by COBRAProtein779 [YALI1B21538g] or YALI1_B25553g [YALI1B25553g] or YALI1_B25906g [YALI1B25906g] or YALI1_C13768g [YALI1C13768g] or YALI1_C24567g [YALI1C24567g] or YALI1_E12893g [YALI1E12893g] or YALI1_F26427g [YALI1F26427g] or YALI1_B25360g [YALI1B25360g] or YALI1_C00550g [YALI1C00550g].
- H+_p+1 [extracellular] + (R)-pantothenate [extracellular] <=> H+_p+1 [cytoplasm] + (R)-pantothenate [cytoplasm]. pantothenate transport, encoded by YALI1_F10122g [YALI1F10122g].
- phosphate [extracellular] + H+_p+1 [extracellular] <=> H+_p+1 [cytoplasm] + phosphate [cytoplasm]. phosphate transport, encoded by YALI1_E28300g [YALI1E28300g] or YALI1_E36540g [YALI1E36540g] or YALI1_D10768g [YALI1D10768g] or YALI1_A15132g [YALI1A15132g] or YALI1_A22275g [YALI1A22275g].
- H+_p+1 [extracellular] + potassium [extracellular] <=> H+_p+1 [cytoplasm] + potassium [cytoplasm]. potassium transport, encoded by YALI1_B23153g [YALI1B23153g].
- H+_p+1 [cytoplasm] + putrescine [extracellular] <=> H+_p+1 [extracellular] + putrescine [cytoplasm]. putrescine transport, encoded by YALI1_A07014g [YALI1A07014g] or YALI1_F05509g [YALI1F05509g] or YALI1_C05972g [YALI1C05972g] or YALI1_F10342g [YALI1F10342g] or YALI1_E13329g [YALI1E13329g] or YALI1_B23017g [YALI1B23017g] or YALI1_D26438g [YALI1D26438g] or YALI1_D22274g [YALI1D22274g] or YALI1_F18835g [YALI1F18835g] or YALI1_F37272g [YALI1F37272g] or YALI1_A11654g [YALI1A11654g] or YALI1_E32118g [YALI1E32118g] or YALI1_C10293g [YALI1C10293g] or YALI1_D32619g [YALI1D32619g] or YALI1_A00661g [YALI1A00661g] or YALI1_C15048g [YALI1C15048g] or YALI1_F05574g [YALI1F05574g] or YALI1_B11448g [YALI1B11448g] or YALI1_D27808g [YALI1D27808g] or YALI1_C01129g [YALI1C01129g] or YALI1_B27564g [YALI1B27564g] or YALI1_A17640g [YALI1A17640g] or YALI1_D25359g [YALI1D25359g] or YALI1_C24488g [YALI1C24488g] or YALI1_E25364g [YALI1E25364g] or YALI1_A19862g [YALI1A19862g] or YALI1_A15624g [YALI1A15624g] or YALI1_F18429g [YALI1F18429g] or YALI1_F32910g [YALI1F32910g] or YALI1_F11396g [YALI1F11396g] or YALI1_F04185g [YALI1F04185g] or YALI1_C06006g [YALI1C06006g].
- H+_p+1 [extracellular] + gamma-aminobutyrate [extracellular] => H+_p+1 [cytoplasm] + gamma-aminobutyrate [cytoplasm]. 4-aminobutyrate transport, encoded by YALI1_B12781g [YALI1B12781g] or YALI1_D18890g [YALI1D18890g] or YALI1_A03512g [YALI1A03512g] or COBRAProtein684 [YALI1A07103g] or YALI1_A20528g [YALI1A20528g] or YALI1_D00515g [YALI1D00515g] or YALI1_D21631g [YALI1D21631g] or YALI1_E08575g [YALI1E08575g] or YALI1_F01755g [YALI1F01755g].
- H+_p+1 [extracellular] + pyruvate [extracellular] <=> pyruvate [cytoplasm] + H+_p+1 [cytoplasm]. pyruvate transport, encoded by YALI1_C21946g [YALI1C21946g] or YALI1_C29538g [YALI1C29538g] or YALI1_D25400g [YALI1D25400g] or YALI1_D32568g [YALI1D32568g] or YALI1_B25506g [YALI1B25506g] or YALI1_E39128g [YALI1E39128g].
- H+_p+1 [extracellular] + sodium [cytoplasm] <=> H+_p+1 [cytoplasm] + sodium [extracellular]. sodium proton antiporter, encoded by YALI1_C00999g [YALI1C00999g] or YALI1_E02678g [YALI1E02678g].
- H+_p+1 [cytoplasm] + spermidine [extracellular] <=> H+_p+1 [extracellular] + spermidine [cytoplasm]. spermidine transport, encoded by YALI1_A07014g [YALI1A07014g] or YALI1_F05509g [YALI1F05509g] or YALI1_C22751g [YALI1C22751g] or YALI1_B05609g [YALI1B05609g] or YALI1_E12893g [YALI1E12893g] or YALI1_C00550g [YALI1C00550g] or YALI1_C10232g [YALI1C10232g] or YALI1_B12781g [YALI1B12781g] or YALI1_D11810g [YALI1D11810g] or YALI1_F02074g [YALI1F02074g] or YALI1_E24567g [YALI1E24567g] or YALI1_B25360g [YALI1B25360g] or YALI1_B26205g [YALI1B26205g] or YALI1_D18890g [YALI1D18890g] or COBRAProtein779 [YALI1B21538g] or YALI1_B25553g [YALI1B25553g] or YALI1_F26427g [YALI1F26427g] or YALI1_C13768g [YALI1C13768g] or YALI1_B25906g [YALI1B25906g] or YALI1_C24567g [YALI1C24567g] or YALI1_C05972g [YALI1C05972g] or YALI1_F10342g [YALI1F10342g] or YALI1_E13329g [YALI1E13329g] or YALI1_B23017g [YALI1B23017g] or YALI1_D26438g [YALI1D26438g] or YALI1_D22274g [YALI1D22274g] or YALI1_F18835g [YALI1F18835g] or YALI1_F37272g [YALI1F37272g] or YALI1_A11654g [YALI1A11654g] or YALI1_E32118g [YALI1E32118g] or YALI1_C10293g [YALI1C10293g] or YALI1_D32619g [YALI1D32619g] or YALI1_A00661g [YALI1A00661g] or YALI1_C15048g [YALI1C15048g] or YALI1_F05574g [YALI1F05574g] or YALI1_B11448g [YALI1B11448g] or YALI1_D27808g [YALI1D27808g] or YALI1_C01129g [YALI1C01129g] or YALI1_B27564g [YALI1B27564g] or YALI1_A17640g [YALI1A17640g] or YALI1_D25359g [YALI1D25359g] or YALI1_C24488g [YALI1C24488g] or YALI1_E25364g [YALI1E25364g] or YALI1_A19862g [YALI1A19862g] or YALI1_A15624g [YALI1A15624g] or YALI1_F18429g [YALI1F18429g] or YALI1_F32910g [YALI1F32910g] or YALI1_F11396g [YALI1F11396g] or YALI1_F04185g [YALI1F04185g] or YALI1_C06006g [YALI1C06006g]. MetaNetX MNXR104496.
- H+_p+1 [extracellular] + 5-aminolevulinate [extracellular] => H+_p+1 [cytoplasm] + 5-aminolevulinate [cytoplasm]. 5-aminolevulinate transport, encoded by YALI1_A03512g [YALI1A03512g] or COBRAProtein684 [YALI1A07103g] or YALI1_A20528g [YALI1A20528g] or YALI1_D00515g [YALI1D00515g] or YALI1_D21631g [YALI1D21631g] or YALI1_E08575g [YALI1E08575g] or YALI1_F01755g [YALI1F01755g].
- H+_p+1 [cytoplasm] + spermine [extracellular] <=> H+_p+1 [extracellular] + spermine [cytoplasm]. spermine transport, encoded by YALI1_A07014g [YALI1A07014g] or YALI1_F05509g [YALI1F05509g] or YALI1_C05972g [YALI1C05972g] or YALI1_F10342g [YALI1F10342g] or YALI1_E13329g [YALI1E13329g] or YALI1_B23017g [YALI1B23017g] or YALI1_D26438g [YALI1D26438g] or YALI1_D22274g [YALI1D22274g] or YALI1_F18835g [YALI1F18835g] or YALI1_F37272g [YALI1F37272g] or YALI1_A11654g [YALI1A11654g] or YALI1_E32118g [YALI1E32118g] or YALI1_C10293g [YALI1C10293g] or YALI1_D32619g [YALI1D32619g] or YALI1_A00661g [YALI1A00661g] or YALI1_C15048g [YALI1C15048g] or YALI1_F05574g [YALI1F05574g] or YALI1_B11448g [YALI1B11448g] or YALI1_D27808g [YALI1D27808g] or YALI1_C01129g [YALI1C01129g] or YALI1_B27564g [YALI1B27564g] or YALI1_A17640g [YALI1A17640g] or YALI1_D25359g [YALI1D25359g] or YALI1_C24488g [YALI1C24488g] or YALI1_E25364g [YALI1E25364g] or YALI1_A19862g [YALI1A19862g] or YALI1_A15624g [YALI1A15624g] or YALI1_F18429g [YALI1F18429g] or YALI1_F32910g [YALI1F32910g] or YALI1_F11396g [YALI1F11396g] or YALI1_F04185g [YALI1F04185g] or YALI1_C06006g [YALI1C06006g].
- H+_p+1 [extracellular] + adenine [extracellular] => H+_p+1 [cytoplasm] + adenine [cytoplasm]. adenine transport, encoded by YALI1_D09453g [YALI1D09453g] or YALI1_F38220g [YALI1F38220g].
- 2 H+_p+1 [extracellular] + urea [extracellular] <=> 2 H+_p+1 [cytoplasm] + urea [cytoplasm]. urea transport, encoded by YALI1_B05609g [YALI1B05609g] or YALI1_C22751g [YALI1C22751g]. KEGG R00131; MetaNetX MNXR195605.
- H+_p+1 [extracellular] <=> H+_p+1 [cytoplasm]. H+ diffusion, no gene assigned.
- H+_p+1 [extracellular] + Gly-Asp [extracellular] <=> H+_p+1 [cytoplasm] + Gly-Asp [cytoplasm]. Gly-Asp transport via proton antiport, no gene assigned.
- H+_p+1 [extracellular] + Gly_Glu [extracellular] <=> H+_p+1 [cytoplasm] + Gly_Glu [cytoplasm]. Gly-glu transport via proton antiport, no gene assigned.
- H+_p+1 [extracellular] + Gly-Pro [extracellular] <=> H+_p+1 [cytoplasm] + Gly-Pro [cytoplasm]. Gly-Pro transport via proton antiport, no gene assigned.
- H+_p+1 [extracellular] + biotin [extracellular] => H+_p+1 [cytoplasm] + biotin [cytoplasm]. biotin uptake, encoded by YALI1_F18152g [YALI1F18152g] or YALI1_A18514g [YALI1A18514g] or YALI1_E41850g [YALI1E41850g] or YALI1_C00826g [YALI1C00826g] or YALI1_C24611g [YALI1C24611g] or YALI1_C24647g [YALI1C24647g]. MetaNetX MNXR96334.
- H+_p+1 [extracellular] + choline [extracellular] => H+_p+1 [cytoplasm] + choline [cytoplasm]. choline transport, encoded by YALI1_A18514g [YALI1A18514g].
- H+_p+1 [extracellular] + cytidine [extracellular] => H+_p+1 [cytoplasm] + cytidine [cytoplasm]. cytidine transport, encoded by YALI1_C32156g [YALI1C32156g].
- H+_p+1 [extracellular] + cytosine [extracellular] => H+_p+1 [cytoplasm] + cytosine [cytoplasm]. cytosine transport, encoded by YALI1_D09453g [YALI1D09453g] or YALI1_F38220g [YALI1F38220g].
- H+_p+1 [extracellular] + D-mannose [extracellular] => H+_p+1 [cytoplasm] + D-mannose [cytoplasm]. D-mannose transport, encoded by YALI1_F25587g [YALI1F25587g].
- H+_p+1 [extracellular] + glycerol [extracellular] => H+_p+1 [cytoplasm] + glycerol [cytoplasm]. glycerol transport, encoded by YALI1_E35652g [YALI1E35652g] or YALI1_A08672g [YALI1A08672g] or YALI1_D01234g [YALI1D01234g] or YALI1_C06222g [YALI1C06222g] or YALI1_F32841g [YALI1F32841g] or YALI1_B22321g [YALI1B22321g] or YALI1_C23601g [YALI1C23601g]. Rhea 29675, 29676; MetaNetX MNXR100343.
- glycerol [cytoplasm] => glycerol [extracellular]. glycerol transport via channel, encoded by YALI1_F00616g [YALI1F00616g]. Rhea 29675, 29676; MetaNetX MNXR100343.
- H+_p+1 [extracellular] + myo-inositol [extracellular] => H+_p+1 [cytoplasm] + myo-inositol [cytoplasm]. inositol transport, encoded by YALI1_F31381g [YALI1F31381g].
- H+_p+1 [extracellular] + (S)-lactate [extracellular] => (S)-lactate [cytoplasm] + H+_p+1 [cytoplasm]. L-lactate transport, encoded by YALI1_C21946g [YALI1C21946g] or YALI1_C29538g [YALI1C29538g] or YALI1_D25400g [YALI1D25400g] or YALI1_D32568g [YALI1D32568g] or YALI1_B25506g [YALI1B25506g] or YALI1_E39128g [YALI1E39128g].
- H+_p+1 [extracellular] + S-adenosyl-L-methionine [extracellular] => H+_p+1 [cytoplasm] + S-adenosyl-L-methionine [cytoplasm]. S-adenosyl-L-methionine transport, encoded by COBRAProtein779 [YALI1B21538g] or YALI1_B25553g [YALI1B25553g] or YALI1_B25906g [YALI1B25906g] or YALI1_C13768g [YALI1C13768g] or YALI1_C24567g [YALI1C24567g] or YALI1_E12893g [YALI1E12893g] or YALI1_F26427g [YALI1F26427g].
- H+_p+1 [extracellular] + S-methyl-L-methionine [extracellular] => H+_p+1 [cytoplasm] + S-methyl-L-methionine [cytoplasm]. S-methylmethionine permease, encoded by COBRAProtein779 [YALI1B21538g] or YALI1_B25906g [YALI1B25906g] or YALI1_C13768g [YALI1C13768g]. MetaNetX MNXR145646.
- H+_p+1 [extracellular] + thiamine [extracellular] => H+_p+1 [cytoplasm] + thiamine [cytoplasm]. thiamine transport, encoded by YALI1_D25037g [YALI1D25037g].
- H+_p+1 [extracellular] + uracil [extracellular] => H+_p+1 [cytoplasm] + uracil [cytoplasm]. uracil transport, encoded by YALI1_D07232g [YALI1D07232g].
- H+_p+1 [extracellular] + uridine [extracellular] => H+_p+1 [cytoplasm] + uridine [cytoplasm]. uridine transport, encoded by YALI1_D07232g [YALI1D07232g].
- H+_p+1 [extracellular] + 5-aminopentanoate [extracellular] => H+_p+1 [cytoplasm] + 5-aminopentanoate [cytoplasm]. 5-aminopentanoate transport via  proton symport, encoded by YALI1_F02074g [YALI1F02074g]. MetaNetX MNXR137085.
- H+_p+1 [extracellular] + (R)-3-Hydroxybutanoate [extracellular] => H+_p+1 [cytoplasm] + (R)-3-Hydroxybutanoate [cytoplasm]. (R)-3-Hydroxybutanoate transport via H+ symport, encoded by YALI1_A00538g [YALI1A00538g]. Rhea 81351, 81352; MetaNetX MNXR131363.
- H+_p+1 [extracellular] + 5-Keto-D-Gluconic Acid [extracellular] => H+_p+1 [cytoplasm] + 5-Keto-D-Gluconic Acid [cytoplasm]. 5-Dehydro-D-gluconate transport via proton symport, no gene assigned.
- H+_p+1 [extracellular] + 3-oxalomalate [extracellular] => H+_p+1 [cytoplasm] + 3-oxalomalate [cytoplasm]. 3-Oxalomalate transport via proton symport, no gene assigned. MetaNetX MNXR137067.
- 2-oxobutanoate [extracellular] + H+_p+1 [extracellular] <=> 2-oxobutanoate [cytoplasm]. 2-oxobutanoate transport via proton symport, no gene assigned. MetaNetX MNXR94813.
- phosphoenolpyruvate [cytoplasm] + Salicin [extracellular] => pyruvate [cytoplasm] + Salicin-6-phosphate [cytoplasm]. Salicin transport via  proton symport, no gene assigned. MetaNetX MNXR123955.
- D-glucosamine [cytoplasm] <=> D-Glucosamine [extracellular]. D-glucosamine transport via diffusion, no gene assigned.
- malonate [extracellular] <=> malonate [cytoplasm]. malonate transport, no gene assigned. MetaNetX MNXR158081.
- Dihydroxy-Acetone [cytoplasm] <=> Dihydroxy-Acetone [extracellular]. Dihydroxy-Acetone transport, no gene assigned.
- N-Acetyl-D-Glucosamine [cytoplasm] <=> N-Acetyl-D-Glucosamine [extracellular]. N-Acetyl-D-Glucosamine transport, no gene assigned.
- D-gluconate [extracellular] <=> D-gluconate [cytoplasm]. D-gluconate transport via diffusion, no gene assigned.
- Propanoate [extracellular] <=> Propanoate [cytoplasm]. Propanoate transport, no gene assigned.
- Ala-Gly [extracellular] <=> Ala-Gly [cytoplasm]. Ala-Gly transport via proton antiport, no gene assigned.
- fatty acid [cytoplasm] <=> fatty acid [extracellular]. fatty acid transport, no gene assigned. Rhea 45252, 45253; MetaNetX MNXR99092.
- Magnesium [extracellular] <=> Magnesium [cytoplasm]. Magnesium transport, encoded by YALI1_B15440g [YALI1B15440g].
- Indole 3 acetonitrile [extracellular] => Indole 3 acetonitrile [cytoplasm]. Indole_3_acetonitrile transport, no gene assigned.
- alpha_Aminopropiononitrile [extracellular] => alpha_Aminopropiononitrile [cytoplasm]. alpha_Aminopropiononitrile transport, no gene assigned.
- gamma Amino gamma cyanobutanoate [extracellular] => gamma Amino gamma cyanobutanoate [cytoplasm]. gamma_Amino_gamma_cyanobutanoate transport, no gene assigned.
- pyridoxal [cytoplasm] <=> pyridoxal [extracellular]. pyridoxal transport, no gene assigned. Rhea 28462, 28463; MetaNetX MNXR103370.

Genes: YALI1_B12781g, YALI1_D18890g, YALI1_A03512g, COBRAProtein684, YALI1_A20528g, YALI1_D00515g, YALI1_D21631g, YALI1_E08575g, YALI1_F01755g, YALI1_E21552g, YALI1_E05180g, YALI1_C32119g, YALI1_E15804g, YALI1_E32315g, YALI1_F17569g, YALI1_F21728g, YALI1_D09453g, YALI1_F38220g, YALI1_C18872g, YALI1_C24165g, YALI1_D07486g, YALI1_D17299g, YALI1_F21908g, YALI1_D07232g, YALI1_E32180g, YALI1_F17337g, YALI1_C32609g, COBRAProtein714, YALI1_F22568g, YALI1_A02653g, YALI1_B18292g, YALI1_F18152g, YALI1_A18514g, YALI1_E41850g, YALI1_C00826g, YALI1_C24611g, YALI1_C24647g, YALI1_C32156g, YALI1_F25587g, YALI1_B25506g, YALI1_E39128g, YALI1_C21946g, YALI1_C29538g, YALI1_D25400g, YALI1_D32568g, YALI1_E17699g, YALI1_F23922g, YALI1_D34149g, YALI1_B03910g, YALI1_C28310g, YALI1_B17155g, YALI1_D01234g, YALI1_D23885g, YALI1_D00094g, YALI1_B02283g, YALI1_E27441g, YALI1_B00357g, YALI1_A02335g, YALI1_A08672g, YALI1_F31381g, YALI1_C23601g, YALI1_C08523g, YALI1_D00376g, YALI1_F09965g, YALI1_E24245g, YALI1_A14024g, YALI1_F32841g, YALI1_C06222g, YALI1_F24031g, YALI1_B08461g, YALI1_B27645g, YALI1_C12220g, YALI1_B22321g, YALI1_C31122g, YALI1_D10768g, YALI1_E35652g, YALI1_F00616g, COBRAProtein779, YALI1_B25553g, YALI1_B25906g, YALI1_C13768g, YALI1_C24567g, YALI1_E12893g, YALI1_F26427g, YALI1_C00550g, YALI1_B25360g, YALI1_E24567g, YALI1_C10232g, YALI1_C29920g, YALI1_F33189g, YALI1_D19951g, YALI1_F10253g, YALI1_D11810g, YALI1_F02074g, YALI1_B26205g, YALI1_F27989g, YALI1_E32241g, YALI1_F25984g, YALI1_C11773g, YALI1_D12723g, YALI1_F35868g, YALI1_E24113g, YALI1_D15030g, YALI1_C03848g, YALI1_E24318g, YALI1_F08885g, YALI1_F36094g, YALI1_F10122g, YALI1_E28300g, YALI1_E36540g, YALI1_A15132g, YALI1_A22275g, YALI1_B23153g, YALI1_A07014g, YALI1_F05509g, YALI1_C05972g, YALI1_F10342g, YALI1_E13329g, YALI1_B23017g, YALI1_D26438g, YALI1_D22274g, YALI1_F18835g, YALI1_F37272g, YALI1_A11654g, YALI1_E32118g, YALI1_C10293g, YALI1_D32619g, YALI1_A00661g, YALI1_C15048g, YALI1_F05574g, YALI1_B11448g, YALI1_D27808g, YALI1_C01129g, YALI1_B27564g, YALI1_A17640g, YALI1_D25359g, YALI1_C24488g, YALI1_E25364g, YALI1_A19862g, YALI1_A15624g, YALI1_F18429g, YALI1_F32910g, YALI1_F11396g, YALI1_F04185g, YALI1_C06006g, YALI1_C00999g, YALI1_E02678g, YALI1_C22751g, YALI1_B05609g, YALI1_F30179g, YALI1_B23237g, YALI1_E28779g, YALI1_D25037g, YALI1_F01981g, YALI1_E20016g, YALI1_A00538g, YALI1_B15440g